formaldehyde oxidation VII (THF pathway) in Klebsiella variicola
Subsystem of Klebsiella_variicola_Metacyc (JunGeng/Microbiota-D3), a genome-scale metabolic model of Klebsiella variicola. It holds 3 reactions and 2 genes.

1. NADP-dependent methylene tetrahydrofolate dehydrogenase;NADP+-dependent methylenetetrahydrofolate dehydrogenase;NADP-dependent methylenetetrahydrofolate dehydrogenase;5,10-methylenetetrahydrofolate:NADP+ oxidoreductase, EC 1.5.1.5
   (-)CH2H4folate + NADP+ <=> 5-10-METHENYL-THF-GLU-N + NADPH  (system)
   Genes: WP_004143017.1

2. methenyl tetrahydrofolate cyclohydrolase;methenyltetrahydrofolate cyclohydrolase;5,10-methenyltetrahydrofolate 5-hydrolase (decyclizing);5,10-methenyl-tetrahydropteroyl-[gamma-Glu] 5-hydrolase (decyclizing), EC 3.5.4.9
   5-10-METHENYL-THF-GLU-N + H2O <=> FORMYL-THF-GLU-N + H+  (system)
   Genes: WP_004143017.1

3. 10-formyltetrahydrofolate hydrolase;formyltetrahydrofolate deformylase, EC 3.5.1.10
   FORMYL-THF-GLU-N + H2O => formate + H+ + H4PteGlun  (system)
   Genes: WP_004203178.1